# Biosynthesis of amino acids - Eggerthella lenta
KEGG pathway ele01230
Organism: Eggerthella lenta (Prokaryotes > Bacteria > Actinomycetota > Eggerthella)
Genes are placed on KEGG's reference pathway by orthology. The organism may not use every step.
Class: Pathway map

This map presents a modular architecture of the biosynthesis pathways of twenty amino acids, which may be viewed as consisting of the core part and its extensions. The core part is the KEGG module for conversion of three-carbon compounds from glyceraldehyde-3P to pyruvate, together with the pathways around serine and glycine. This KEGG module is the most conserved one in the KEGG MODULE database and is found in almost all the completely sequenced genomes. The extensions are the pathways containing the reaction modules RM001, RM033, RM032, and RM002 for biosynthesis of branched-chain amino acids (left) and basic amino acids (bottom), and the pathways for biosynthesis of histidine and aromatic amino acids (top right). It is interesting to note that the so-called essential amino acids that cannot be synthesized in human and other organisms generally appear in these extensions. Furthermore, the bottom extension of basic amino acids appears to be most divergent containing multiple pathways for lysine biosynthesis and multiple gene sets for arginine biosynthesis.

Valine/isoleucine biosynthesis, pyruvate => valine / 2-oxobutanoate => isoleucine (module M00019, complete in this genome)
(1) Pyruvate => (S)-2-Acetolactate. (S)-2-Acetolactate + CO2 <=> 2 Pyruvate (R00226, EC 2.2.1.6). Catalysed by acetolactate synthase I/II/III large subunit: Elen_1877; acetolactate synthase I/III small subunit: Elen_1876.
(2) (S)-2-Acetolactate <=> 3-Hydroxy-3-methyl-2-oxobutanoic acid (R05071, EC 1.1.1.86). Catalysed by ketol-acid reductoisomerase: Elen_1875.
(3) 3-Hydroxy-3-methyl-2-oxobutanoic acid => (R)-2,3-Dihydroxy-3-methylbutanoate. (R)-2,3-Dihydroxy-3-methylbutanoate + NADP+ <=> 3-Hydroxy-3-methyl-2-oxobutanoic acid + NADPH + H+ (R04440, EC 1.1.1.86). Catalysed by ketol-acid reductoisomerase: Elen_1875.
  Alternative to steps 2-3: (S)-2-Acetolactate => (R)-2,3-Dihydroxy-3-methylbutanoate. (R)-2,3-Dihydroxy-3-methylbutanoate + NADP+ <=> (S)-2-Acetolactate + NADPH + H+ (R04439, EC 1.1.1.86). Catalysed by ketol-acid reductoisomerase: Elen_1875.
(4) (R)-2,3-Dihydroxy-3-methylbutanoate => 3-Methyl-2-oxobutanoic acid. (R)-2,3-Dihydroxy-3-methylbutanoate <=> 3-Methyl-2-oxobutanoic acid + H2O (R04441, EC 4.2.1.9). Catalysed by dihydroxy-acid dehydratase: Elen_1878.
(5) 3-Methyl-2-oxobutanoic acid <=> L-Valine. L-Valine + 2-Oxoglutarate <=> 3-Methyl-2-oxobutanoic acid + L-Glutamate (R01214, EC 2.6.1.42). Catalysed by branched-chain amino acid aminotransferase: Elen_0379.
(6) New starting compound: 2-Oxobutanoate => (S)-2-Aceto-2-hydroxybutanoate. Pyruvate + 2-Oxobutanoate <=> (S)-2-Aceto-2-hydroxybutanoate + CO2 (R08648, EC 2.2.1.6). Catalysed by acetolactate synthase I/II/III large subunit: Elen_1877; acetolactate synthase I/III small subunit: Elen_1876.
(7) (S)-2-Aceto-2-hydroxybutanoate <=> (R)-3-Hydroxy-3-methyl-2-oxopentanoate (R05069, EC 1.1.1.86). Catalysed by ketol-acid reductoisomerase: Elen_1875.
(8) (R)-3-Hydroxy-3-methyl-2-oxopentanoate => (R)-2,3-Dihydroxy-3-methylpentanoate. (R)-2,3-Dihydroxy-3-methylpentanoate + NADP+ <=> (R)-3-Hydroxy-3-methyl-2-oxopentanoate + NADPH + H+ (R05068, EC 1.1.1.86). Catalysed by ketol-acid reductoisomerase: Elen_1875.
(9) (R)-2,3-Dihydroxy-3-methylpentanoate => (S)-3-Methyl-2-oxopentanoic acid. (R)-2,3-Dihydroxy-3-methylpentanoate <=> (S)-3-Methyl-2-oxopentanoic acid + H2O (R05070, EC 4.2.1.9). Catalysed by dihydroxy-acid dehydratase: Elen_1878.
(10) (S)-3-Methyl-2-oxopentanoic acid <=> L-Isoleucine. L-Isoleucine + 2-Oxoglutarate <=> (S)-3-Methyl-2-oxopentanoic acid + L-Glutamate (R02199, EC 2.6.1.42). Catalysed by branched-chain amino acid aminotransferase: Elen_0379.

Histidine biosynthesis, PRPP => histidine (module M00026, complete in this genome)
(1) 5-Phospho-alpha-D-ribose 1-diphosphate => 1-(5-Phospho-D-ribosyl)-ATP. 1-(5-Phospho-D-ribosyl)-ATP + Diphosphate <=> ATP + 5-Phospho-alpha-D-ribose 1-diphosphate (R01071, EC 2.4.2.17). Catalysed by ATP phosphoribosyltransferase: Elen_1078.
(2) 1-(5-Phospho-D-ribosyl)-ATP => Phosphoribosyl-AMP. 1-(5-Phospho-D-ribosyl)-ATP + H2O <=> Phosphoribosyl-AMP + Diphosphate (R04035, EC 3.6.1.31). Catalysed by phosphoribosyl-ATP pyrophosphohydrolase: Elen_0716.
(3) Phosphoribosyl-AMP => 5-(5-Phospho-D-ribosylaminoformimino)-1-(5-phosphoribosyl)-imidazole-4-carboxamide. Phosphoribosyl-AMP + H2O <=> 5-(5-Phospho-D-ribosylaminoformimino)-1-(5-phosphoribosyl)-imidazole-4-carboxamide (R04037, EC 3.5.4.19). Catalysed by phosphoribosyl-AMP cyclohydrolase: Elen_1085.
(4) 5-(5-Phospho-D-ribosylaminoformimino)-1-(5-phosphoribosyl)-imidazole-4-carboxamide <=> N-(5'-Phospho-D-1'-ribulosylformimino)-5-amino-1-(5''-phospho-D-ribosyl)-4-imidazolecarboxamide (R04640, EC 5.3.1.16). Catalysed by phosphoribosylformimino-5-aminoimidazole carboxamide ribotide isomerase: Elen_1083.
(5) N-(5'-Phospho-D-1'-ribulosylformimino)-5-amino-1-(5''-phospho-D-ribosyl)-4-imidazolecarboxamide => D-erythro-1-(Imidazol-4-yl)glycerol 3-phosphate. N-(5'-Phospho-D-1'-ribulosylformimino)-5-amino-1-(5''-phospho-D-ribosyl)-4-imidazolecarboxamide + L-Glutamine <=> D-erythro-1-(Imidazol-4-yl)glycerol 3-phosphate + 1-(5'-Phosphoribosyl)-5-amino-4-imidazolecarboxamide + L-Glutamate (R04558, EC 4.3.2.10). Catalysed by imidazole glycerol-phosphate synthase subunit HisF: Elen_1084; imidazole glycerol-phosphate synthase subunit HisH: Elen_1082.
(6) D-erythro-1-(Imidazol-4-yl)glycerol 3-phosphate => 3-(Imidazol-4-yl)-2-oxopropyl phosphate. D-erythro-1-(Imidazol-4-yl)glycerol 3-phosphate <=> 3-(Imidazol-4-yl)-2-oxopropyl phosphate + H2O (R03457, EC 4.2.1.19). Catalysed by imidazoleglycerol-phosphate dehydratase: Elen_1081.
(7) 3-(Imidazol-4-yl)-2-oxopropyl phosphate => L-Histidinol phosphate. L-Histidinol phosphate + 2-Oxoglutarate <=> 3-(Imidazol-4-yl)-2-oxopropyl phosphate + L-Glutamate (R03243, EC 2.6.1.9). Catalysed by histidinol-phosphate aminotransferase: Elen_1080.
(8) L-Histidinol phosphate => L-Histidinol. L-Histidinol phosphate + H2O <=> L-Histidinol + Orthophosphate (R03013, EC 3.1.3.15). Catalysed by histidinol-phosphatase (PHP family): Elen_1348.
(9) L-Histidinol => L-Histidinal. L-Histidinol + NAD+ <=> L-Histidinal + NADH + H+ (R03012, EC 1.1.1.23). Catalysed by histidinol dehydrogenase: Elen_1079.
(10) L-Histidinal => L-Histidine. L-Histidinal + H2O + NAD+ <=> L-Histidine + NADH + H+ (R01163, EC 1.1.1.23). Catalysed by histidinol dehydrogenase: Elen_1079.

Lysine biosynthesis, DAP dehydrogenase pathway, aspartate => lysine (module M00526, complete in this genome)
(1) L-Aspartate => 4-Phospho-L-aspartate. ATP + L-Aspartate <=> ADP + 4-Phospho-L-aspartate (R00480, EC 2.7.2.4). Catalysed by aspartate kinase: Elen_2702.
(2) 4-Phospho-L-aspartate => L-Aspartate 4-semialdehyde. L-Aspartate 4-semialdehyde + Orthophosphate + NADP+ <=> 4-Phospho-L-aspartate + NADPH + H+ (R02291, EC 1.2.1.11). Catalysed by aspartate-semialdehyde dehydrogenase: Elen_2701.
(3) L-Aspartate 4-semialdehyde => (2S,4S)-4-Hydroxy-2,3,4,5-tetrahydrodipicolinate. L-Aspartate 4-semialdehyde + Pyruvate <=> (2S,4S)-4-Hydroxy-2,3,4,5-tetrahydrodipicolinate + H2O (R10147, EC 4.3.3.7). Catalysed by 4-hydroxy-tetrahydrodipicolinate synthase: Elen_1626, Elen_2150.
(4) (2S,4S)-4-Hydroxy-2,3,4,5-tetrahydrodipicolinate => 2,3,4,5-Tetrahydrodipicolinate. 2,3,4,5-Tetrahydrodipicolinate + NAD+ + H2O <=> (2S,4S)-4-Hydroxy-2,3,4,5-tetrahydrodipicolinate + NADH + H+ (R04198, EC 1.17.1.8). Catalysed by 4-hydroxy-tetrahydrodipicolinate reductase: Elen_0454, Elen_1627. Alternatively: 2,3,4,5-Tetrahydrodipicolinate + NADP+ + H2O <=> (2S,4S)-4-Hydroxy-2,3,4,5-tetrahydrodipicolinate + NADPH + H+ (R04199, EC 1.17.1.8). Catalysed by 4-hydroxy-tetrahydrodipicolinate reductase: Elen_0454, Elen_1627.
(5) 2,3,4,5-Tetrahydrodipicolinate => L-2-Amino-6-oxoheptanedioate. L-2-Amino-6-oxoheptanedioate <=> 2,3,4,5-Tetrahydrodipicolinate + H2O (R04336). Non-enzymatic.
(6) L-2-Amino-6-oxoheptanedioate => meso-2,6-Diaminoheptanedioate. meso-2,6-Diaminoheptanedioate + NADP+ + H2O <=> L-2-Amino-6-oxoheptanedioate + Ammonia + NADPH + H+ (R02755, EC 1.4.1.16). Catalysed by diaminopimelate dehydrogenase: Elen_0753.
(7) meso-2,6-Diaminoheptanedioate => L-Lysine. meso-2,6-Diaminoheptanedioate <=> L-Lysine + CO2 (R00451, EC 4.1.1.20). Catalysed by diaminopimelate decarboxylase: Elen_0279, Elen_2183.

Glycolysis, core module involving three-carbon compounds (module M00002, complete in this genome)
(1) Glycerone phosphate <=> D-Glyceraldehyde 3-phosphate. D-Glyceraldehyde 3-phosphate <=> Glycerone phosphate (R01015, EC 5.3.1.1). Catalysed by triosephosphate isomerase (TIM): Elen_1777.
(2) D-Glyceraldehyde 3-phosphate <=> 3-Phospho-D-glyceroyl phosphate. D-Glyceraldehyde 3-phosphate + Orthophosphate + NAD+ <=> 3-Phospho-D-glyceroyl phosphate + NADH + H+ (R01061, EC 1.2.1.12). Catalysed by glyceraldehyde 3-phosphate dehydrogenase (phosphorylating): Elen_1779.
(3) 3-Phospho-D-glyceroyl phosphate <=> 3-Phospho-D-glycerate. ATP + 3-Phospho-D-glycerate <=> ADP + 3-Phospho-D-glyceroyl phosphate (R01512, EC 2.7.2.3). Catalysed by phosphoglycerate kinase: Elen_1778.
(4) 3-Phospho-D-glycerate <=> 2-Phospho-D-glycerate. 2-Phospho-D-glycerate <=> 3-Phospho-D-glycerate (R01518, EC 5.4.2.12). Catalysed by 2,3-bisphosphoglycerate-independent phosphoglycerate mutase: Elen_1776.
(5) 2-Phospho-D-glycerate <=> Phosphoenolpyruvate. 2-Phospho-D-glycerate <=> Phosphoenolpyruvate + H2O (R00658, EC 4.2.1.11). Catalysed by enolase 1/2/3: Elen_2794.
(6) Phosphoenolpyruvate => Pyruvate. ATP + Pyruvate <=> ADP + Phosphoenolpyruvate (R00200, EC 2.7.1.40). Catalysed by pyruvate kinase: Elen_1115.

Threonine biosynthesis, aspartate => homoserine => threonine (module M00018, complete in this genome)
(1) L-Aspartate => 4-Phospho-L-aspartate. Reaction R00480 (Elen_2702), as in step 1 of module M00526.
(2) 4-Phospho-L-aspartate => L-Aspartate 4-semialdehyde. Reaction R02291 (Elen_2701), as in step 2 of module M00526.
(3) L-Aspartate 4-semialdehyde => L-Homoserine. L-Homoserine + NAD+ <=> L-Aspartate 4-semialdehyde + NADH + H+ (R01773, EC 1.1.1.3). Catalysed by homoserine dehydrogenase: Elen_0280. Alternatively: L-Homoserine + NADP+ <=> L-Aspartate 4-semialdehyde + NADPH + H+ (R01775, EC 1.1.1.3). Catalysed by homoserine dehydrogenase: Elen_0280.
(4) L-Homoserine => O-Phospho-L-homoserine. ATP + L-Homoserine <=> ADP + O-Phospho-L-homoserine (R01771, EC 2.7.1.39). Catalysed by phosphoserine / homoserine phosphotransferase: Elen_1446.
(5) O-Phospho-L-homoserine => L-Threonine. O-Phospho-L-homoserine + H2O <=> L-Threonine + Orthophosphate (R01466, EC 4.2.3.1). Catalysed by threonine synthase: Elen_0567.

Ornithine biosynthesis, glutamate => ornithine (module M00028, complete in this genome)
(1) L-Glutamate => N-Acetyl-L-glutamate. Acetyl-CoA + L-Glutamate <=> CoA + N-Acetyl-L-glutamate (R00259, EC 2.3.1.1). Catalysed by glutamate N-acetyltransferase / amino-acid N-acetyltransferase: Elen_0033, Elen_2343.
(2) N-Acetyl-L-glutamate => N-Acetyl-L-glutamate 5-phosphate. ATP + N-Acetyl-L-glutamate <=> ADP + N-Acetyl-L-glutamate 5-phosphate (R02649, EC 2.7.2.8). Catalysed by acetylglutamate kinase: Elen_2342.
(3) N-Acetyl-L-glutamate 5-phosphate => N-Acetyl-L-glutamate 5-semialdehyde. N-Acetyl-L-glutamate 5-semialdehyde + Orthophosphate + NADP+ <=> N-Acetyl-L-glutamate 5-phosphate + NADPH + H+ (R03443, EC 1.2.1.38). Catalysed by N-acetyl-gamma-glutamyl-phosphate reductase: Elen_2344.
(4) N-Acetyl-L-glutamate 5-semialdehyde => N-Acetylornithine. N-Acetylornithine + 2-Oxoglutarate <=> N-Acetyl-L-glutamate 5-semialdehyde + L-Glutamate (R02283, EC 2.6.1.11). Catalysed by acetylornithine/N-succinyldiaminopimelate aminotransferase: Elen_2341.
(5) N-Acetylornithine => L-Ornithine. N-Acetylornithine + L-Glutamate <=> L-Ornithine + N-Acetyl-L-glutamate (R02282, EC 2.3.1.35). Catalysed by glutamate N-acetyltransferase / amino-acid N-acetyltransferase: Elen_0033, Elen_2343.

Pentose phosphate pathway, non-oxidative phase, fructose-6P => ribose-5P (module M00007, complete in this genome)
(1) D-Fructose 6-phosphate + D-Glyceraldehyde 3-phosphate <=> D-Erythrose 4-phosphate + D-Xylulose 5-phosphate (R01067, EC 2.2.1.1). Catalysed by transketolase: Elen_1997, Elen_1998.
(2) D-Erythrose 4-phosphate + D-Fructose 6-phosphate <=> Sedoheptulose 7-phosphate + D-Glyceraldehyde 3-phosphate. Sedoheptulose 7-phosphate + D-Glyceraldehyde 3-phosphate <=> D-Erythrose 4-phosphate + D-Fructose 6-phosphate (R08575, EC 2.2.1.2). Catalysed by transaldolase: Elen_1087.
(3) Sedoheptulose 7-phosphate + D-Glyceraldehyde 3-phosphate <=> D-Ribose 5-phosphate + D-Xylulose 5-phosphate (R01641, EC 2.2.1.1). Catalysed by transketolase: Elen_1997, Elen_1998.
(4) D-Xylulose 5-phosphate <=> D-Ribulose 5-phosphate. D-Ribulose 5-phosphate <=> D-Xylulose 5-phosphate (R01529, EC 5.1.3.1). Catalysed by ribulose-phosphate 3-epimerase: Elen_1346.
(5) D-Ribulose 5-phosphate <=> D-Ribose 5-phosphate. D-Ribose 5-phosphate <=> D-Ribulose 5-phosphate (R01056, EC 5.3.1.6). Catalysed by ribose 5-phosphate isomerase B: Elen_1034.

Citrate cycle, first carbon oxidation, oxaloacetate => 2-oxoglutarate (module M00010, complete in this genome)
(1) Oxaloacetate + Acetyl-CoA => Citrate. Citrate + CoA <=> Acetyl-CoA + H2O + Oxaloacetate (R00351, EC 2.3.3.1, 2.3.3.5). Catalysed by citrate synthase: Elen_0085.
(2) Citrate => Isocitrate. Citrate <=> cis-Aconitate + H2O (R01325, EC 4.2.1.3). Catalysed by aconitate hydratase: Elen_2333. Then: Isocitrate <=> cis-Aconitate + H2O (R01900, EC 4.2.1.3). Catalysed by aconitate hydratase: Elen_2333. Alternatively: Citrate <=> Isocitrate (R01324, EC 4.2.1.3). Catalysed by aconitate hydratase: Elen_2333.
(3) Isocitrate => 2-Oxoglutarate. Isocitrate + NADP+ <=> Oxalosuccinate + NADPH + H+ (R01899, EC 1.1.1.42). Catalysed by isocitrate dehydrogenase: Elen_1459. Then: Oxalosuccinate <=> 2-Oxoglutarate + CO2 (R00268, EC 1.1.1.42). Catalysed by isocitrate dehydrogenase: Elen_1459. Alternatively: Isocitrate + NADP+ <=> 2-Oxoglutarate + CO2 + NADPH + H+ (R00267, EC 1.1.1.42). Catalysed by isocitrate dehydrogenase: Elen_1459. Alternatively: Isocitrate + NAD+ <=> 2-Oxoglutarate + CO2 + NADH + H+ (R00709, EC 1.1.1.41). Catalysed by isocitrate dehydrogenase (NAD+): Elen_2334.

Serine biosynthesis, glycerate-3P => serine (module M00020, complete in this genome)
(1) 3-Phospho-D-glycerate <=> 3-Phosphonooxypyruvate. 3-Phospho-D-glycerate + NAD+ <=> 3-Phosphonooxypyruvate + NADH + H+ (R01513, EC 1.1.1.95). Catalysed by D-3-phosphoglycerate dehydrogenase / 2-oxoglutarate reductase: Elen_0965, Elen_1873.
(2) 3-Phosphonooxypyruvate <=> O-Phospho-L-serine. O-Phospho-L-serine + 2-Oxoglutarate <=> 3-Phosphonooxypyruvate + L-Glutamate (R04173, EC 2.6.1.52). Catalysed by phosphoserine aminotransferase: Elen_1324.
(3) O-Phospho-L-serine => L-Serine. O-Phospho-L-serine + H2O <=> L-Serine + Orthophosphate (R00582, EC 3.1.3.3). Catalysed by phosphoserine / homoserine phosphotransferase: Elen_1446.

Proline biosynthesis, glutamate => proline (module M00015, complete in this genome)
(1) L-Glutamate => L-Glutamyl 5-phosphate. ATP + L-Glutamate <=> ADP + L-Glutamyl 5-phosphate (R00239, EC 2.7.2.11). Catalysed by glutamate 5-kinase: Elen_2010.
(2) L-Glutamyl 5-phosphate => L-Glutamate 5-semialdehyde. L-Glutamate 5-semialdehyde + Orthophosphate + NADP+ <=> L-Glutamyl 5-phosphate + NADPH + H+ (R03313, EC 1.2.1.41). Catalysed by glutamate-5-semialdehyde dehydrogenase: Elen_2009.
(3) L-Glutamate 5-semialdehyde => (S)-1-Pyrroline-5-carboxylate. L-Glutamate 5-semialdehyde <=> (S)-1-Pyrroline-5-carboxylate + H2O (R03314). Non-enzymatic.
(4) (S)-1-Pyrroline-5-carboxylate => L-Proline. L-Proline + NADP+ <=> (S)-1-Pyrroline-5-carboxylate + NADPH + H+ (R01251, EC 1.5.1.2). Catalysed by pyrroline-5-carboxylate reductase: Elen_2285.

Arginine biosynthesis, ornithine => arginine (module M00844, complete in this genome)
(1) Carbamoyl phosphate + L-Ornithine => L-Citrulline. Carbamoyl phosphate + L-Ornithine <=> Orthophosphate + L-Citrulline (R01398, EC 2.1.3.3). Catalysed by ornithine carbamoyltransferase: Elen_0413, Elen_1948, Elen_2708.
(2) L-Citrulline + L-Aspartate => N-(L-Arginino)succinate. ATP + L-Citrulline + L-Aspartate <=> AMP + Diphosphate + N-(L-Arginino)succinate (R01954, EC 6.3.4.5). Catalysed by argininosuccinate synthase: Elen_2339.
(3) N-(L-Arginino)succinate => L-Arginine + Fumarate. N-(L-Arginino)succinate <=> Fumarate + L-Arginine (R01086, EC 4.3.2.1). Catalysed by argininosuccinate lyase: Elen_2338.

Cysteine biosynthesis, serine => cysteine (module M00021, complete in this genome)
(1) L-Serine => O-Acetyl-L-serine. L-Serine + Acetyl-CoA <=> O-Acetyl-L-serine + CoA (R00586, EC 2.3.1.30). Catalysed by serine O-acetyltransferase: Elen_2236, Elen_2423.
(2) O-Acetyl-L-serine + Hydrogen sulfide => L-Cysteine. O-Acetyl-L-serine + Hydrogen sulfide <=> L-Cysteine + Acetate (R00897, EC 2.5.1.47). Catalysed by cysteine synthase: Elen_2286.

Methionine biosynthesis, aspartate => homoserine => methionine (module M00017, partly present)
(1) L-Aspartate => 4-Phospho-L-aspartate. Reaction R00480 (Elen_2702), as in step 1 of module M00526.
(2) 4-Phospho-L-aspartate => L-Aspartate 4-semialdehyde. Reaction R02291 (Elen_2701), as in step 2 of module M00526.
(3) L-Aspartate 4-semialdehyde => L-Homoserine. Reaction R01773 (Elen_0280), as in step 3 of module M00018. Alternatively: Reaction R01775 (Elen_0280), as in step 3 of module M00018.
(4) L-Homoserine => O-Succinyl-L-homoserine. Succinyl-CoA + L-Homoserine <=> CoA + O-Succinyl-L-homoserine (R01777, EC 2.3.1.46). Catalysed by homoserine O-succinyltransferase/O-acetyltransferase: Elen_0294.
(5) O-Succinyl-L-homoserine => L-Cystathionine. Reaction R03260. No gene is listed for this step.
(6) From the product of step 3: L-Homoserine => O-Phospho-L-homoserine. Reaction R01771 (Elen_1446), as in step 4 of module M00018.
(7) O-Phospho-L-homoserine => L-Cystathionine. Reaction R13363. No gene is listed for this step.
(8) L-Cystathionine => L-Homocysteine. Reaction R01286. No gene is listed for this step.
(9) L-Homocysteine => L-Methionine. 5-Methyltetrahydrofolate + L-Homocysteine <=> Tetrahydrofolate + L-Methionine (R00946, EC 2.1.1.13). Catalysed by 5-methyltetrahydrofolate--homocysteine methyltransferase: Elen_2573.

Shikimate pathway, phosphoenolpyruvate + erythrose-4P => chorismate (module M00022, partly present)
(1) Phosphoenolpyruvate + D-Erythrose 4-phosphate => 2-Dehydro-3-deoxy-D-arabino-heptonate 7-phosphate. Phosphoenolpyruvate + D-Erythrose 4-phosphate + H2O <=> 2-Dehydro-3-deoxy-D-arabino-heptonate 7-phosphate + Orthophosphate (R01826, EC 2.5.1.54). Catalysed by 3-deoxy-7-phosphoheptulonate synthase: Elen_0948.
(2) 2-Dehydro-3-deoxy-D-arabino-heptonate 7-phosphate => 3-Dehydroquinate. 2-Dehydro-3-deoxy-D-arabino-heptonate 7-phosphate <=> 3-Dehydroquinate + Orthophosphate (R03083, EC 4.2.3.4). Catalysed by 3-dehydroquinate synthase: Elen_2548.
(3) 3-Dehydroquinate => 3-Dehydroshikimate. 3-Dehydroquinate <=> 3-Dehydroshikimate + H2O (R03084, EC 4.2.1.10). Catalysed by 3-dehydroquinate dehydratase II: Elen_2547.
(4) 3-Dehydroshikimate => Shikimate. Reaction R02413. No gene is listed for this step.
(5) Shikimate => Shikimate 3-phosphate. ATP + Shikimate <=> ADP + Shikimate 3-phosphate (R02412, EC 2.7.1.71). Catalysed by shikimate kinase: Elen_0096, Elen_2549.
(6) Shikimate 3-phosphate => 5-O-(1-Carboxyvinyl)-3-phosphoshikimate. Phosphoenolpyruvate + Shikimate 3-phosphate <=> Orthophosphate + 5-O-(1-Carboxyvinyl)-3-phosphoshikimate (R03460, EC 2.5.1.19). Catalysed by 3-phosphoshikimate 1-carboxyvinyltransferase: Elen_1332.
(7) 5-O-(1-Carboxyvinyl)-3-phosphoshikimate => Chorismate. 5-O-(1-Carboxyvinyl)-3-phosphoshikimate <=> Chorismate + Orthophosphate (R01714, EC 4.2.3.5). Catalysed by chorismate synthase: Elen_2550.

Isoleucine biosynthesis, pyruvate => 2-oxobutanoate (module M00535, partly present)
(1) Pyruvate => (R)-2-Methylmalate. Reaction R07399. No gene is listed for this step.
(2) (R)-2-Methylmalate => 2-Methylmaleate. (R)-2-Methylmalate <=> 2-Methylmaleate + H2O (R03896, EC 4.2.1.35). Catalysed by 3-isopropylmalate/(R)-2-methylmalate dehydratase large subunit: Elen_0583; 3-isopropylmalate/(R)-2-methylmalate dehydratase small subunit: Elen_0584.
(3) 2-Methylmaleate => D-erythro-3-Methylmalate. 2-Methylmaleate + H2O <=> D-erythro-3-Methylmalate (R03898, EC 4.2.1.35). Catalysed by 3-isopropylmalate/(R)-2-methylmalate dehydratase large subunit: Elen_0583; 3-isopropylmalate/(R)-2-methylmalate dehydratase small subunit: Elen_0584.
(4) D-erythro-3-Methylmalate => 2-Oxobutanoate. 2-Oxobutanoate + CO2 + NADH + H+ <=> D-erythro-3-Methylmalate + NAD+ (R00994, EC 1.1.1.85). Catalysed by 3-isopropylmalate dehydrogenase: Elen_0585.

Formaldehyde assimilation, ribulose monophosphate pathway (module M00345, partly present)
(1) D-Ribulose 5-phosphate + Formaldehyde <=> D-arabino-Hex-3-ulose 6-phosphate. Reaction R05338. No gene is listed for this step.
(2) D-arabino-Hex-3-ulose 6-phosphate <=> D-Fructose 6-phosphate. Reaction R05339. No gene is listed for this step.
(3) D-Fructose 6-phosphate <=> D-Fructose 1,6-bisphosphate. ATP + D-Fructose 6-phosphate <=> ADP + D-Fructose 1,6-bisphosphate (R00756, EC 2.7.1.11). Catalysed by ATP-dependent phosphofructokinase / diphosphate-dependent phosphofructokinase: Elen_2735.
(4) D-Fructose 1,6-bisphosphate <=> D-Glyceraldehyde 3-phosphate. D-Fructose 1,6-bisphosphate <=> Glycerone phosphate + D-Glyceraldehyde 3-phosphate (R01068, EC 4.1.2.13). Catalysed by fructose-bisphosphate aldolase, class II: Elen_1230; fructose-bisphosphate aldolase / 6-deoxy-5-ketofructose 1-phosphate synthase: Elen_2983.

Further reactions
  N-Succinyl-2-L-amino-6-oxoheptanedioate => N-Succinyl-LL-2,6-diaminoheptanedioate. N-Succinyl-LL-2,6-diaminoheptanedioate + 2-Oxoglutarate <=> N-Succinyl-2-L-amino-6-oxoheptanedioate + L-Glutamate (R04475, EC 2.6.1.17). Catalysed by acetylornithine/N-succinyldiaminopimelate aminotransferase: Elen_2341.
  L-Methionine => S-Adenosyl-L-methionine. Orthophosphate + Diphosphate + S-Adenosyl-L-methionine <=> ATP + L-Methionine + H2O (R00177, EC 2.5.1.6). Catalysed by S-adenosylmethionine synthetase: Elen_1306.
  Indoleglycerol phosphate => L-Tryptophan. L-Serine + Indoleglycerol phosphate <=> L-Tryptophan + D-Glyceraldehyde 3-phosphate + H2O (R02722, EC 4.2.1.20). Catalysed by tryptophan synthase beta chain: Elen_1225.
  Prephenate => Phenylpyruvate. Prephenate <=> Phenylpyruvate + H2O + CO2 (R01373, EC 4.2.1.51). Catalysed by prephenate dehydratase: Elen_1274.
  Phenylpyruvate => L-Phenylalanine. L-Phenylalanine + 2-Oxoglutarate <=> Phenylpyruvate + L-Glutamate (R00694, EC 2.6.1.1, 2.6.1.9). Catalysed by histidinol-phosphate aminotransferase: Elen_1080; aspartate aminotransferase: Elen_0186.
  Prephenate => 3-(4-Hydroxyphenyl)pyruvate. Prephenate + NAD+ <=> 3-(4-Hydroxyphenyl)pyruvate + CO2 + NADH + H+ (R01728, EC 1.3.1.12). Catalysed by prephenate dehydrogenase: Elen_1331.
  3-(4-Hydroxyphenyl)pyruvate => L-Tyrosine. L-Tyrosine + 2-Oxoglutarate <=> 3-(4-Hydroxyphenyl)pyruvate + L-Glutamate (R00734, EC 2.6.1.1, 2.6.1.9). Catalysed by histidinol-phosphate aminotransferase: Elen_1080; aspartate aminotransferase: Elen_0186.
  L-Arogenate => L-Phenylalanine. L-Arogenate <=> L-Phenylalanine + H2O + CO2 (R00691, EC 4.2.1.51). Catalysed by prephenate dehydratase: Elen_1274.
  D-Ribose 5-phosphate => 5-Phospho-alpha-D-ribose 1-diphosphate. ATP + D-Ribose 5-phosphate <=> AMP + 5-Phospho-alpha-D-ribose 1-diphosphate (R01049, EC 2.7.6.1). Catalysed by ribose-phosphate pyrophosphokinase: Elen_2761.
  3-Methyl-2-oxobutanoic acid => alpha-Isopropylmalate. alpha-Isopropylmalate + CoA <=> Acetyl-CoA + 3-Methyl-2-oxobutanoic acid + H2O (R01213, EC 2.3.3.13). Catalysed by 2-isopropylmalate synthase: Elen_0380, Elen_1866.
  alpha-Isopropylmalate => (2R,3S)-3-Isopropylmalate. (2R,3S)-3-Isopropylmalate <=> alpha-Isopropylmalate (R10170, EC 4.2.1.33). Catalysed by 3-isopropylmalate/(R)-2-methylmalate dehydratase large subunit: Elen_0583; 3-isopropylmalate/(R)-2-methylmalate dehydratase small subunit: Elen_0584.
  (2R,3S)-3-Isopropylmalate => 4-Methyl-2-oxopentanoate. (2R,3S)-3-Isopropylmalate + NAD+ <=> 4-Methyl-2-oxopentanoate + CO2 + NADH + H+ (R10052, EC 1.1.1.85). Catalysed by 3-isopropylmalate dehydrogenase: Elen_0585.
  L-Aspartate <=> Oxaloacetate. L-Aspartate + 2-Oxoglutarate <=> Oxaloacetate + L-Glutamate (R00355, EC 2.6.1.1). Catalysed by aspartate aminotransferase: Elen_0186.
  L-Aspartate => L-Asparagine. ATP + L-Aspartate + L-Glutamine + H2O <=> AMP + Diphosphate + L-Asparagine + L-Glutamate (R00578, EC 6.3.5.4). Catalysed by asparagine synthase (glutamine-hydrolysing): Elen_0644, Elen_1053, Elen_2121.
  L-Glutamate => L-Glutamine. ATP + L-Glutamate + Ammonia <=> ADP + Orthophosphate + L-Glutamine (R00253, EC 6.3.1.2). Catalysed by glutamine synthetase: Elen_0370, Elen_2016.
  L-Glutamine => L-Glutamate. 2 L-Glutamate + NADP+ <=> L-Glutamine + 2-Oxoglutarate + NADPH + H+ (R00114, EC 1.4.1.13). Catalysed by glutamate synthase (NADPH) small chain: Elen_2781.
  L-Threonine <=> Glycine. L-Threonine <=> Glycine + Acetaldehyde (R00751, EC 4.1.2.48). Catalysed by threonine aldolase: Elen_2927.
  Glycine <=> L-Serine. 5,10-Methylenetetrahydrofolate + Glycine + H2O <=> Tetrahydrofolate + L-Serine (R00945, EC 2.1.2.1). Catalysed by glycine hydroxymethyltransferase: Elen_1035.
  L-Serine => Pyruvate. L-Serine <=> Pyruvate + Ammonia (R00220, EC 4.3.1.17). Catalysed by L-serine dehydratase: Elen_0952.
  2-Oxoglutarate <=> L-Glutamate. L-Alanine + 2-Oxoglutarate <=> Pyruvate + L-Glutamate (R00258, EC 2.6.1.2). Catalysed by alanine-synthesizing transaminase: Elen_1468.
  (S)-1-Pyrroline-5-carboxylate => L-Proline. L-Proline + NAD+ <=> (S)-1-Pyrroline-5-carboxylate + NADH + H+ (R01248, EC 1.5.1.2). Catalysed by pyrroline-5-carboxylate reductase: Elen_2285.
  O-Phospho-L-serine => L-Cysteine. O-Phospho-L-serine + Hydrogen sulfide <=> L-Cysteine + Orthophosphate (R07274, EC 2.5.1.47). Catalysed by cysteine synthase: Elen_2286.
  L-Histidinol => L-Histidine. L-Histidinol + 2 NAD+ + H2O <=> L-Histidine + 2 NADH + 2 H+ (R01158, EC 1.1.1.23). Catalysed by histidinol dehydrogenase: Elen_1079.
  L-Leucine <=> 4-Methyl-2-oxopentanoate. L-Leucine + 2-Oxoglutarate <=> 4-Methyl-2-oxopentanoate + L-Glutamate (R01090, EC 2.6.1.42). Catalysed by branched-chain amino acid aminotransferase: Elen_0379.

Modules complete in this genome
  Lysine biosynthesis, DAP dehydrogenase pathway, aspartate => lysine (M00526)
  Valine/isoleucine biosynthesis, pyruvate => valine / 2-oxobutanoate => isoleucine (M00019)
  Serine biosynthesis, glycerate-3P => serine (M00020)
  Cysteine biosynthesis, serine => cysteine (M00021)
  Histidine biosynthesis, PRPP => histidine (M00026)
  Ornithine biosynthesis, glutamate => ornithine (M00028)
  Citrate cycle, first carbon oxidation, oxaloacetate => 2-oxoglutarate (M00010)
  Glycolysis, core module involving three-carbon compounds (M00002)
  PRPP biosynthesis, ribose-5P => PRPP (M00005)
  Pentose phosphate pathway, non-oxidative phase, fructose-6P => ribose-5P (M00007)
  Proline biosynthesis, glutamate => proline (M00015)
  Threonine biosynthesis, aspartate => homoserine => threonine (M00018)
  Leucine biosynthesis, 2-oxoisovalerate => 2-oxoisocaproate (M00432)
  Arginine biosynthesis, ornithine => arginine (M00844)
